Pathway: Nucleotide excision repair - Brevundimonas sp. LM2
KEGG pathway brl03420
Organism: Brevundimonas sp. LM2 (Prokaryotes > Bacteria > Alphaproteobacteria > Brevundimonas)
The steps and any description are KEGG's general ones. This genome's genes are matched to them by orthology.
Class: Genetic Information Processing > Replication and repair

[Genes]
- BZG35_10170: transcription-repair coupling factor [K03723; EC 5.6.2.4]
- BZG35_05855: hypothetical protein [K03723; EC 5.6.2.4]
- BZG35_11795: excinuclease ABC subunit A [K03701]
- BZG35_15130: excinuclease ABC subunit B [K03702]
- BZG35_14505: excinuclease ABC subunit C [K03703]
- BZG35_09080: DNA helicase II [K03657; EC 5.6.2.4]
- BZG35_16990: DNA helicase [K03657; EC 5.6.2.4]
- BZG35_00285: DNA polymerase I [K02335; EC 2.7.7.7]
- BZG35_12430: DNA ligase (NAD(+)) LigA [K01972; EC 6.5.1.2]
